Drug metabolism - cytochrome P450 in Cupriavidus gilardii
Subsystem of 82541.19 (emmamglass/ProbioticsAndWomensHealth), a genome-scale metabolic model of Cupriavidus gilardii. It holds 5 reactions and 27 genes.
The model file names no subsystems; reactions are grouped by the subsystem or pathway that their identifiers have in BiGG, VMH, KEGG or MetaCyc, so a group may be only a fragment of its pathway.
Identifiers like cgd:CR3_0601 are KEGG genes, often of other species, which seem to stand in for this genome's matching genes.

reaction | equation | compartment | EC | gene rule | PMID
tamoxifen,NADPH:oxygen oxidoreductase (N-oxide-forming) | Tamoxifen + NADPH + O2 <=> Tamoxifen N-oxide + H2O + NADP | cytosol | 1.14.13.8 | cgd:CR3_0601 | -
2-phenyl-1,3-propanediol monocarbamate:NAD+ oxidoreductase | 2-Phenyl-1,3-propanediol monocarbamate + NAD <=> 3-Carbamoyl-2-phenylpropionaldehyde + NADH + H+ | cytosol | 1.1.1.1 | reh:H16_B1699 or ret:RHE_PF00365 or rpe:RPE_2019 or cgd:CR3_4536 or std:SPPN_10495 or cgd:CR3_3508 or ccup:BKK81_14410 or mes:Meso_1317 or bxe:Bxe_B2518 or sli:Slin_4200 or reu:Reut_C6089 | -
4-hydroxy-5-phenyltetrahydro-1,3-oxazin-2-one:NAD+ oxidoreductase | 4-Hydroxy-5-phenyltetrahydro-1,3-oxazin-2-one + NAD => 5-Phenyl-1,3-oxazinane-2,4-dione + NADH + H+ | cytosol | 1.1.1.1 | reh:H16_B1699 or ret:RHE_PF00365 or rpe:RPE_2019 or cgd:CR3_4536 or std:SPPN_10495 or cgd:CR3_3508 or ccup:BKK81_14410 or mes:Meso_1317 or bxe:Bxe_B2518 or sli:Slin_4200 or reu:Reut_C6089 | -
alcophosphamide:NAD+ oxidoreductase | Aldophosphamide + NADH + H+ <=> Alcophosphamide + NAD | cytosol | 1.1.1.1 | reh:H16_B1699 or ret:RHE_PF00365 or rpe:RPE_2019 or cgd:CR3_4536 or std:SPPN_10495 or cgd:CR3_3508 or ccup:BKK81_14410 or mes:Meso_1317 or bxe:Bxe_B2518 or sli:Slin_4200 or reu:Reut_C6089 | -
4-Glutathionyl Cyclophosphamide Hydrolase | GSH + Aldophosphamide <=> 4-Glutathionyl cyclophosphamide + H2O | cytosol | 2.5.1.18 | cgd:CR3_3278 or cthe:Chro_0852 or vgo:GJW-30_1_04069 or cgd:CR3_4489 or thi:THI_2919 or cgd:CR3_2309 or cgd:CR3_0900 or cgd:CR3_0163 or hsi:BOX17_13615 or hoh:Hoch_1299 or bbt:BBta_6889 or bcj:BCAM0515 or sjp:SJA_C1-19860 or mrm:A7982_02346 or reh:H16_B0522 | -